Membrane Lipid Metabolism in an organism or community that the file does not name
Subsystem of SRR9205582.asm1 (Gibbons-Lab/2021_microbiome_course_data), a genome-scale metabolic model of an organism or community that the file does not name. It holds 27 reactions and 6 genes.
The model file names no subsystems; reactions are grouped by the subsystem or pathway that their identifiers have in BiGG, VMH, KEGG or MetaCyc, so a group may be only a fragment of its pathway.

- Acetyl-CoA + Hexanoyl-CoA (n-C6:0CoA) <-> 3-Oxooctanoyl-CoA + CoA in the cytosol. Acetyl-CoA C-acyltransferase (hexanoyl-CoA) (r) (EC 2.3.1.9), no gene assigned.
- Acetyl-CoA + Tetradecanoyl-CoA (n-C14:0CoA) <-> 3-Oxohexadecanoyl-CoA + CoA in the cytosol. Acetyl-CoA C-acyltransferase (tetradecanoyl-CoA) (r) (EC 2.3.1.155, 2.3.1.16, 2.3.1.9), no gene assigned.
- Acetyl-CoA + ATP + Bicarbonate -> ADP + H+ + Malonyl CoA + Phosphate in the cytosol. Acetyl-CoA carboxylase (EC 6.4.1.2), encoded by k141_1485_22 or k141_1485_24.
- Acyl carrier protein + Malonyl CoA <-> CoA + Malonyl-[acyl-carrier protein] in the cytosol. Malonyl-CoA-ACP transacylase (EC 2.3.1.-, 2.3.1.0, 2.3.1.39, 2.3.1.85, 2.3.1.86), encoded by k141_126_5 or k141_1558_216 or (k141_126_5 and k141_1558_216).
- Butanoyl-CoA + FAD -> Crotonoyl-CoA + FADH2 in the cytosol. Acyl-CoA dehydrogenase (butanoyl-CoA) (EC 1.3.3.6, 1.3.8.1, 1.3.8.7, 1.3.99.-, 1.3.99.3), no gene assigned.
- (S)-3-Hydroxybutanoyl-CoA <-> Crotonoyl-CoA + H2O in the cytosol. 3-hydroxyacyl-CoA dehydratase (3-hydroxybutanoyl-CoA) (EC 4.2.1.150, 4.2.1.17, 4.2.1.55), encoded by k141_814_243.
- FAD + Octanoyl-CoA (n-C8:0CoA) <-> FADH2 + Trans-Oct-2-enoyl-CoA in the cytosol. Acyl-CoA dehydrogenase (octanoyl-CoA) (EC 1.3.3.6, 1.3.8.7, 1.3.8.8, 1.3.99.-, 1.3.99.3), no gene assigned.
- (S)-3-Hydroxyoctanoyl-CoA <-> H2O + Trans-Oct-2-enoyl-CoA in the cytosol. 3-hydroxyacyl-CoA dehydratase (3-hydroxyoctanoyl-CoA) (EC 4.2.1.17, 4.2.1.74), encoded by k141_814_243.
- Tetradecenoyl-CoA (n-C14:1CoA) <-> Trans-Tetradec-2-enoyl-CoA in the cytosol. 3-cis-2-trans-enoyl-CoA isomerase (EC 5.3.3.8), encoded by k141_814_243.
- (S)-3-Hydroxytetradecanoyl-CoA <-> H2O + Trans-Tetradec-2-enoyl-CoA in the cytosol. 3-hydroxyacyl-CoA dehydratase (3-hydroxytetradecanoyl-CoA) (EC 4.2.1.17, 4.2.1.74), encoded by k141_814_243.
- Hexadecenoyl-CoA (n-C16:1CoA) <-> Trans-Hexadec-2-enoyl-CoA in the cytosol. 3-cis-2-trans-enoyl-CoA isomerase (EC 5.3.3.8), encoded by k141_814_243.
- (S)-3-Hydroxyhexadecanoyl-CoA <-> H2O + Trans-Hexadec-2-enoyl-CoA in the cytosol. 3-hydroxyacyl-CoA dehydratase (3-hydroxyhexadecanoyl-CoA) (EC 4.2.1.17, 4.2.1.74), encoded by k141_814_243.
- Octadecenoyl-CoA (n-C18:1CoA) <-> Trans-Octadec-2-enoyl-CoA in the cytosol. 3-cis-2-trans-enoyl-CoA isomerase (EC 5.3.3.8), encoded by k141_814_243.
- (S)-3-Hydroxyoctadecanoyl-CoA <-> H2O + Trans-Octadec-2-enoyl-CoA in the cytosol. 3-hydroxyacyl-CoA dehydratase (3-hydroxyoctadecanoyl-CoA) (EC 4.2.1.134, 4.2.1.17), encoded by k141_814_243.
- (S)-3-Hydroxyhexanoyl-CoA <-> H2O + Trans-Hex-2-enoyl-CoA in the cytosol. 3-hydroxyacyl-CoA dehydratase (3-hydroxyhexanoyl-CoA) (EC 4.2.1.17, 4.2.1.74), encoded by k141_814_243.
- (S)-3-Hydroxydecanoyl-CoA <-> Trans-Dec-2-enoyl-CoA + H2O in the cytosol. 3-hydroxyacyl-CoA dehydratase (3-hydroxydecanoyl-CoA) (EC 4.2.1.17, 4.2.1.74), encoded by k141_814_243.
- (S)-3-Hydroxydodecanoyl-CoA <-> Trans-Dodec-2-enoyl-CoA + H2O in the cytosol. 3-hydroxyacyl-CoA dehydratase (3-hydroxydodecanoyl-CoA) (EC 4.2.1.17, 4.2.1.74), encoded by k141_814_243.
- (S)-3-Hydroxybutanoyl-CoA + NAD+ -> Acetoacetyl-CoA + H+ + NADH in the cytosol. 3-hydroxyacyl-CoA dehydrogenase (acetoacetyl-CoA) (EC 1.1.1.35), encoded by k141_1701_32.
- (S)-3-Hydroxyhexanoyl-CoA + NAD+ -> 3-Oxohexanoyl-CoA + H+ + NADH in the cytosol. 3-hydroxyacyl-CoA dehydrogenase (3-oxohexanoyl-CoA) (EC 1.1.1.211, 1.1.1.35), encoded by k141_1701_32.
- (S)-3-Hydroxyoctanoyl-CoA + NAD+ -> 3-Oxooctanoyl-CoA + H+ + NADH in the cytosol. 3-hydroxyacyl-CoA dehydrogenase (3-oxooctanoyl-CoA) (EC 1.1.1.211, 1.1.1.35), encoded by k141_1701_32.
- (S)-3-Hydroxydecanoyl-CoA + NAD+ -> 3-Oxodecanoyl-CoA + H+ + NADH in the cytosol. 3-hydroxyacyl-CoA dehydrogenase (3-oxodecanoyl-CoA) (EC 1.1.1.211, 1.1.1.35), encoded by k141_1701_32.
- (S)-3-Hydroxydodecanoyl-CoA + NAD+ -> 3-Oxododecanoyl-CoA + H+ + NADH in the cytosol. 3-hydroxyacyl-CoA dehydrogenase (3-oxododecanoyl-CoA) (EC 1.1.1.211, 1.1.1.35), encoded by k141_1701_32.
- (S)-3-Hydroxytetradecanoyl-CoA + NAD+ -> 3-Oxotetradecanoyl-CoA + H+ + NADH in the cytosol. 3-hydroxyacyl-CoA dehydrogenase (3-oxotetradecanoyl-CoA) (EC 1.1.1.211, 1.1.1.35), encoded by k141_1701_32.
- (S)-3-Hydroxyhexadecanoyl-CoA + NAD+ -> 3-Oxohexadecanoyl-CoA + H+ + NADH in the cytosol. 3-hydroxyacyl-CoA dehydrogenase (3-oxohexadecanoyl-CoA) (EC 1.1.1.211, 1.1.1.35), encoded by k141_1701_32.
- Acetyl-CoA + Propanoyl-CoA <-> 3-Ocopentanoyl-CoA + CoA in the cytosol. Acetyl-CoA C-acyltransferase (3-oxovaleryl-CoA), no gene assigned.
- 3-Ocopentanoyl-CoA + H+ + NADH <-> 3-Hydroxypentoyl-CoA + NAD+ in the cytosol. 3-hydroxyacyl-CoA dehydrogenase (3-hydroxyacyl-CoA dehydrogenase (3-oxovaleryl-CoA)), encoded by k141_1701_32.
- 3-Hydroxypentoyl-CoA <-> H2O + Pent-2-enoyl-CoA in the cytosol. 3-hydroxyacyl-CoA dehydratase (3-hydroxypentanoyl-CoA), encoded by k141_814_243.

Genes: k141_1485_22, k141_1485_24, k141_814_243, k141_1701_32, k141_126_5, k141_1558_216